BY (cumbof/muODE): PWY-8140
Organism: an organism or community that the file does not name
5 reactions and 3 genes.

1. glutamine racemase (rxn00417_c0), EC 5.1.1.10, 5.1.1.1
   L-Glutamine <-> D-Glutamine  (cytosol)
   Genes: CM170637_1_2250 or CM170637_1_2295 or CM170637_1_3206
   KEGG R00579; MetaNetX MNXR106589

2. serine racemase (rxn00425_c0), EC 5.1.1.10, 5.1.1.1
   L-Serine <-> D-Serine  (cytosol)
   Genes: CM170637_1_2250 or CM170637_1_2295 or CM170637_1_3206
   KEGG R00589; MetaNetX MNXR104348

3. ornithine racemase (rxn00472_c0), EC 5.1.1.10, 5.1.1.1
   Ornithine <-> D-Ornithine  (cytosol)
   Genes: CM170637_1_2250 or CM170637_1_2295 or CM170637_1_3206
   KEGG R00672; MetaNetX MNXR106636

4. 2-Amino-3-mercaptopropionic acid racemase (rxn00652_c0), EC 5.1.1.10, 5.1.1.1
   L-Cysteine <-> D-Cysteine  (cytosol)
   Genes: CM170637_1_2250 or CM170637_1_2295 or CM170637_1_3206
   KEGG R00903; MetaNetX MNXR106740

5. amino-acid racemase (rxn05955_c0), EC 5.1.1.10, 5.1.1.1
   L-Amino acid <-> D-Amino acid  (cytosol)
   Genes: CM170637_1_2250 or CM170637_1_2295 or CM170637_1_3206
   KEGG R01265; MetaNetX MNXR106895

Genes: CM170637_1_2250, CM170637_1_2295, CM170637_1_3206